A KEGG organism pathway
Organism: Corynebacterium pseudotuberculosis 1002 (Prokaryotes > Bacteria > Actinomycetota > Corynebacterium)
The steps and any description are KEGG's general ones. This genome's genes are matched to them by orthology.

## Reaction sequence 1
(1) D-Glyceraldehyde 3-phosphate + Pyruvate <=> 1-Deoxy-D-xylulose 5-phosphate. Pyruvate + D-Glyceraldehyde 3-phosphate <=> 1-Deoxy-D-xylulose 5-phosphate + CO2 (R05636, EC 2.2.1.7). Catalysed by 1-deoxy-D-xylulose-5-phosphate synthase: dxs (CP1002_07085).
(2) 1-Deoxy-D-xylulose 5-phosphate => 2-C-Methyl-D-erythritol 4-phosphate. 2-C-Methyl-D-erythritol 4-phosphate + NADP+ <=> 1-Deoxy-D-xylulose 5-phosphate + NADPH + H+ (R05688, EC 1.1.1.267). Catalysed by 1-deoxy-D-xylulose-5-phosphate reductoisomerase: CP1002_06570.
(3) 2-C-Methyl-D-erythritol 4-phosphate => 4-(Cytidine 5'-diphospho)-2-C-methyl-D-erythritol. 2-C-Methyl-D-erythritol 4-phosphate + CTP <=> 4-(Cytidine 5'-diphospho)-2-C-methyl-D-erythritol + Diphosphate (R05633, EC 2.7.7.60). Catalysed by 2-C-methyl-D-erythritol 4-phosphate cytidylyltransferase: CP1002_04225.
(4) 4-(Cytidine 5'-diphospho)-2-C-methyl-D-erythritol => 2-Phospho-4-(cytidine 5'-diphospho)-2-C-methyl-D-erythritol. 4-(Cytidine 5'-diphospho)-2-C-methyl-D-erythritol + ATP <=> 2-Phospho-4-(cytidine 5'-diphospho)-2-C-methyl-D-erythritol + ADP (R05634, EC 2.7.1.148). Catalysed by 4-diphosphocytidyl-2-C-methyl-D-erythritol kinase: CP1002_09700.
(5) 2-Phospho-4-(cytidine 5'-diphospho)-2-C-methyl-D-erythritol => 2-C-Methyl-D-erythritol 2,4-cyclodiphosphate. 2-Phospho-4-(cytidine 5'-diphospho)-2-C-methyl-D-erythritol <=> 2-C-Methyl-D-erythritol 2,4-cyclodiphosphate + CMP (R05637, EC 4.6.1.12). Catalysed by 2-C-methyl-D-erythritol 2,4-cyclodiphosphate synthase: CP1002_04230.
(6) 2-C-Methyl-D-erythritol 2,4-cyclodiphosphate => 1-Hydroxy-2-methyl-2-butenyl 4-diphosphate. 2-C-Methyl-D-erythritol 2,4-cyclodiphosphate + 2 Reduced ferredoxin <=> 1-Hydroxy-2-methyl-2-butenyl 4-diphosphate + H2O + 2 Oxidized ferredoxin (R08689, EC 1.17.7.1). Catalysed by (E)-4-hydroxy-3-methylbut-2-enyl-diphosphate synthase: ispG (CP1002_06580). Alternatively: 1-Hydroxy-2-methyl-2-butenyl 4-diphosphate + H2O + Oxidized flavodoxin <=> 2-C-Methyl-D-erythritol 2,4-cyclodiphosphate + Reduced flavodoxin (R10859, EC 1.17.7.3). Catalysed by (E)-4-hydroxy-3-methylbut-2-enyl-diphosphate synthase: ispG.
(7) 1-Hydroxy-2-methyl-2-butenyl 4-diphosphate => Isopentenyl diphosphate. 1-Hydroxy-2-methyl-2-butenyl 4-diphosphate + 2 Reduced ferredoxin + 2 H+ <=> Isopentenyl diphosphate + 2 Oxidized ferredoxin + H2O (R05884, EC 1.17.7.4). Catalysed by 4-hydroxy-3-methylbut-2-en-1-yl diphosphate reductase: CP1002_09405.
(8) Isopentenyl diphosphate <=> Dimethylallyl diphosphate (R01123, EC 5.3.3.2). Catalysed by isopentenyl-diphosphate Delta-isomerase: CP1002_05380.

## Reaction sequence 2
(1) Dimethylallyl diphosphate + Isopentenyl diphosphate => Geranyl diphosphate. Dimethylallyl diphosphate + Isopentenyl diphosphate <=> Diphosphate + Geranyl diphosphate (R01658, EC 2.5.1.1). Catalysed by geranylgeranyl diphosphate synthase, type I: CP1002_06045.
(2) Geranyl diphosphate + Isopentenyl diphosphate => trans,trans-Farnesyl diphosphate. Geranyl diphosphate + Isopentenyl diphosphate <=> Diphosphate + trans,trans-Farnesyl diphosphate (R02003, EC 2.5.1.10). Catalysed by geranylgeranyl diphosphate synthase, type I: CP1002_06045.
(3) trans,trans-Farnesyl diphosphate + Isopentenyl diphosphate => Geranylgeranyl diphosphate. trans,trans-Farnesyl diphosphate + Isopentenyl diphosphate <=> Diphosphate + Geranylgeranyl diphosphate (R02061, EC 2.5.1.29). Catalysed by geranylgeranyl diphosphate synthase, type I: CP1002_06045.

## Further reactions
Geranyl diphosphate + Isopentenyl diphosphate => 2-cis,6-trans-Farnesyl diphosphate. Geranyl diphosphate + Isopentenyl diphosphate <=> 2-cis,6-trans-Farnesyl diphosphate + Diphosphate (R08528, EC 2.5.1.68). Catalysed by short-chain Z-isoprenyl diphosphate synthase: CP1002_09490.
1-Hydroxy-2-methyl-2-butenyl 4-diphosphate => Dimethylallyl diphosphate. Dimethylallyl diphosphate + 2 Oxidized ferredoxin + H2O <=> 1-Hydroxy-2-methyl-2-butenyl 4-diphosphate + 2 Reduced ferredoxin + 2 H+ (R08210, EC 1.17.7.4). Catalysed by 4-hydroxy-3-methylbut-2-en-1-yl diphosphate reductase: CP1002_09405.
trans,trans-Farnesyl diphosphate => di-trans,poly-cis-Undecaprenyl diphosphate. trans,trans-Farnesyl diphosphate + 8 Isopentenyl diphosphate <=> di-trans,poly-cis-Undecaprenyl diphosphate + 8 Diphosphate (R06447, EC 2.5.1.31). Catalysed by undecaprenyl diphosphate synthase: CP1002_05470.

This pathway is Terpenoid backbone biosynthesis - Corynebacterium pseudotuberculosis 1002.
KEGG pathway cpk00900
Class: Metabolism > Metabolism of terpenoids and polyketides

## Modules complete in this genome
C10-C20 isoprenoid biosynthesis, bacteria (M00364)
C10-C20 isoprenoid biosynthesis, archaea (M00365)
C5 isoprenoid biosynthesis, non-mevalonate pathway (M00096)
